Pathway: Glyoxylate and dicarboxylate metabolism - Chlamydia psittaci M56
KEGG pathway cpsm00630
Organism: Chlamydia psittaci M56 (Prokaryotes > Bacteria > Chlamydiota > Chlamydia)
Projected from a reference pathway through KEGG orthologs, so not all of it need apply to this organism.
Class: Metabolism > Carbohydrate metabolism

Reactions
  Glycine => L-Serine. 5,10-Methylenetetrahydrofolate + Glycine + H2O <=> Tetrahydrofolate + L-Serine (R00945, EC 2.1.2.1). Catalysed by glycine hydroxymethyltransferase: glyA (B602_0253).
  Glycine => Ammonia. Glycine + Tetrahydrofolate + NAD+ <=> 5,10-Methylenetetrahydrofolate + Ammonia + CO2 + NADH + H+ (R01221, EC 1.4.1.27). Catalysed by dihydrolipoyl dehydrogenase: lpdA (B602_1004); glycine cleavage system H protein: gcvH (B602_0390).
  (S)-Malate <=> Oxaloacetate. (S)-Malate + NAD+ <=> Oxaloacetate + NADH + H+ (R00342, EC 1.1.1.37). Catalysed by malate dehydrogenase: mdh (B602_0786).

Compounds on the reference map, across all species
Oxygen; CO2; Ammonia; Pyruvate; Acetyl-CoA; L-Glutamate; 2-Oxoglutarate; Hydrogen peroxide; Acetate; Oxaloacetate; Glycine; Succinate; Glyoxylate; Formate; L-Glutamine; L-Serine; Succinyl-CoA; Propanoyl-CoA; Glycerone phosphate; Butanoyl-CoA; (S)-Malate; Citrate; Glycolate; Hydroxypyruvate; 3-Phospho-D-glycerate; Oxalate; D-Glycerate; Glycolaldehyde; Isocitrate; Oxalyl-CoA; Acetoacetyl-CoA; cis-Aconitate; meso-Tartaric acid; 2-Phospho-D-glycerate; (S)-Methylmalonyl-CoA; Formyl-CoA; Crotonoyl-CoA; Pentanoyl-CoA; (R,R)-Tartaric acid; Dihydroxyfumarate; 2-Phosphoglycolate; 4-Hydroxy-2-oxoglutarate; 2-Hydroxy-3-oxopropanoate; D-Ribulose 1,5-bisphosphate; (R)-Methylmalonyl-CoA; Ethylene glycol; Mesaconate; 3-Ethylmalate; 3-Oxalomalate; 3-Propylmalate; Formyl phosphate; 2-Hydroxy-3-oxoadipate; 2-Hydroxy-3-oxosuccinate; trans-2,3-Epoxysuccinate; (R)-3-Hydroxybutanoyl-CoA; L-threo-3-Methylaspartate; L-Malyl-CoA; L-erythro-3-Methylmalyl-CoA; 2-Methylfumaryl-CoA; N-Formylderivatives; (2S)-Ethylmalonyl-CoA; (2S)-Methylsuccinyl-CoA; (2R)-Ethylmalonyl-CoA; D-Ribulose 1-phosphate

Related pathways
  Glycolysis / Gluconeogenesis; Citrate cycle (TCA cycle); Pentose phosphate pathway; Purine metabolism; Alanine, aspartate and glutamate metabolism; Glycine, serine and threonine metabolism; Pyruvate metabolism; Carbon fixation by Calvin cycle
